modelPtHT (jdtibochab/sensitivityAnalysis): Transport, cytosol
Organism: Phaeodactylum tricornutum CCAP 1055/1
26 reactions and 2 genes.

- D-Glucose [extracellular space] <-> D-Glucose [cytosol]. Glucose transport  uniport, encoded by PHATRDRAFT_30620.
- D-Glucose [peroxisome] <-> D-Glucose [cytosol]. Glucose transport via diffusion (vacuole [peroxisome] to cytosol), encoded by PHATRDRAFT_12520.
- Glycolate [chloroplast] -> Glycolate [cytosol]. Glycolate transport, chloroplast, no gene assigned.
- Quinolinate [mitochondrion] -> Quinolinate [cytosol]. Quinolinate reversible mitochondrial transport, no gene assigned.
- L-Aspartate 4-semialdehyde [chloroplast] -> L-Aspartate 4-semialdehyde [cytosol]. Aspartate semialdehyde transport, chloroplast, no gene assigned.
- O Acetyl L homoserine [mitochondrion] -> O Acetyl L homoserine [cytosol]. ACHMS transport, no gene assigned.
- Acetate [mitochondrion] -> Acetate [cytosol]. Acetate transport  mitochondrial, no gene assigned.
- H+ [extracellular space] + Folate [extracellular space] <-> H+ [cytosol] + Folate [cytosol]. Folate transport via proton simport, no gene assigned.
- S-Adenosyl-L-homocysteine [chloroplast] -> S-Adenosyl-L-homocysteine [cytosol]. AHCYS transport, no gene assigned.
- NADH [peroxisome] -> NADH [cytosol]. NAD transporter, peroxisome, no gene assigned.
- NADP+ [chloroplast] -> NADP+ [cytosol]. NADP transport  by free diffusion, chloroplast, no gene assigned.
- NADP+ [mitochondrion] -> NADP+ [cytosol]. NADP Transport from mitochondria to cytosol, no gene assigned.
- Formate [chloroplast] -> Formate [cytosol]. Formate transport, no gene assigned.
- Riboflavin [chloroplast] -> Riboflavin [cytosol]. Riboflavin transport, chloroplast, no gene assigned.
- FAD [chloroplast] -> FAD [cytosol]. FAD transport by free diffusion, chloroplast, no gene assigned.
- L-Carnitine [mitochondrion] -> L-Carnitine [cytosol]. L carnitine transport out of mitochondria via diffusion, no gene assigned.
- Lipoamide [mitochondrion] -> Lipoamide [cytosol]. Lipoamide transport from the mitochondria to the cytosol, no gene assigned.
- 5'-Deoxyadenosine [mitochondrion] -> 5'-Deoxyadenosine [cytosol]. 5"-Deoxyadenosine transport from the mitochondria to the cytosol, no gene assigned.
- Carbon monoxide [chloroplast] -> Carbon monoxide [cytosol]. CO transport via diffusion from the chloroplast to the cytosol, no gene assigned.
- FADH2 [chloroplast] -> FADH2 [cytosol]. FADH2 transport, chloroplast, no gene assigned.
- O-Phospho-L-homoserine [chloroplast] -> O-Phospho-L-homoserine [cytosol]. Coproporphyrinogen III transport from the chloroplast to the cytosol, no gene assigned.
- Hydrogen cyanide [extracellular space] <-> Hydrogen cyanide [cytosol]. Cyanide transport via diffusion (extracellular to cytosol), no gene assigned.
- Cyanate [extracellular space] <-> Cyanate [cytosol]. Cyanate transport, no gene assigned.
- Thiocyanate [cytosol] <-> Thiocyanate [extracellular space]. Thiocyanate transport via diffusion (cytosol to extracellular), no gene assigned.
- D-Lactate [extracellular space] <-> D-Lactate [cytosol]. D-Lactate transport, no gene assigned.
- Ethanol [extracellular space] <-> Ethanol [cytosol]. Ethanol reversible transport, no gene assigned.

Genes: PHATRDRAFT_30620, PHATRDRAFT_12520